EMBL GEMs Pseudomonas protegens CHA0: Transport
Organism: Pseudomonas protegens CHA0
90 reactions and 94 genes.
The model file names no subsystems; reactions are grouped by the subsystem or pathway that their identifiers have in BiGG, VMH, KEGG or MetaCyc, so a group may be only a fragment of its pathway.

1. 2 Phosphoglycolate transport inout via proton symport
   H+ [extracellular space] + 2-Phosphoglycolate [extracellular space] <-> 2-Phosphoglycolate [cytosol] + H+ [cytosol]

2. N-Acetyl-D-glucosamine transport via PEP:Pyr PTS
   Phosphoenolpyruvate [cytosol] + N-Acetyl-D-glucosamine [extracellular space] -> N-Acetyl-D-glucosamine 6-phosphate [cytosol] + Pyruvate [cytosol]
   Genes: PPRCHA0_RS04820 and ptsP and nagE

3. Adenosine transport in via proton symport
   Adenosine [extracellular space] + H+ [extracellular space] -> Adenosine [cytosol] + H+ [cytosol]
   Genes: PPRCHA0_RS29075

4. L-arabinose transport via proton symport
   L-Arabinose [extracellular space] + H+ [extracellular space] <-> L-Arabinose [cytosol] + H+ [cytosol]
   Genes: PPRCHA0_RS23900

5. L aspartate reversible transport via proton symport
   L-Aspartate [extracellular space] + H+ [extracellular space] <-> L-Aspartate [cytosol] + H+ [cytosol]
   Genes: gltP

6. Beta Alanine transport in via proton symport
   Beta-Alanine [extracellular space] + H+ [extracellular space] -> Beta-Alanine [cytosol] + H+ [cytosol]
   Genes: PPRCHA0_RS04015

7. Butanesulfonate transport via ABC system
   ATP [cytosol] + H2O [cytosol] + Butanesulfonate [extracellular space] -> ADP [cytosol] + H+ [cytosol] + Phosphate [cytosol] + Butanesulfonate [cytosol]
   Genes: PPRCHA0_RS16445 and PPRCHA0_RS01140 and PPRCHA0_RS07240

8. Cadmium transport out via ABC system, EC 3.6.3.46
   ATP [cytosol] + Cadmium [cytosol] + H2O [cytosol] -> ADP [cytosol] + H+ [cytosol] + Phosphate [cytosol] + Cadmium [extracellular space]
   Genes: PPRCHA0_RS31425

9. Cadminum transport out via antiport
   Cadmium [cytosol] + H+ [extracellular space] + Potassium [extracellular space] -> H+ [cytosol] + Potassium [cytosol] + Cadmium [extracellular space]
   Genes: PPRCHA0_RS26560

10. Citrate transport in via Mg complex
   Citrate [extracellular space] + H+ [extracellular space] + Magnesium [extracellular space] -> Citrate [cytosol] + H+ [cytosol] + Magnesium [cytosol]
   Genes: PPRCHA0_RS22755

11. Citrate transport in via Mn complex
   Citrate [extracellular space] + H+ [extracellular space] + Mn2+ [extracellular space] -> Citrate [cytosol] + H+ [cytosol] + Mn2+ [cytosol]
   Genes: PPRCHA0_RS22755

12. Citrate transport in via Ni complex
   Citrate [extracellular space] + H+ [extracellular space] + Nickel [extracellular space] -> Citrate [cytosol] + H+ [cytosol] + Nickel [cytosol]
   Genes: PPRCHA0_RS22755

13. Citrate transport in via Ca complex
   Calcium [extracellular space] + Citrate [extracellular space] + H+ [extracellular space] -> Calcium [cytosol] + Citrate [cytosol] + H+ [cytosol]
   Genes: PPRCHA0_RS22755

14. Cytosine transport in via proton symport
   Cytosine [extracellular space] + H+ [extracellular space] -> Cytosine [cytosol] + H+ [cytosol]
   Genes: cytX or PPRCHA0_RS29075

15. Copper export via ATPase, EC 3.6.3.4
   ATP [cytosol] + Cu2+ [cytosol] + H2O [cytosol] -> ADP [cytosol] + H+ [cytosol] + Phosphate [cytosol] + Cu2+ [extracellular space]
   Genes: PPRCHA0_RS03740 or copD

16. D-alanine transport via proton symport
   D-Alanine [extracellular space] + H+ [extracellular space] <-> D-Alanine [cytosol] + H+ [cytosol]
   Genes: PPRCHA0_RS31160 or PPRCHA0_RS18845

17. D-serine transport via proton symport
   H+ [extracellular space] + D-Serine [extracellular space] <-> H+ [cytosol] + D-Serine [cytosol]
   Genes: PPRCHA0_RS18845

18. Ethanolamine transport inout via proton symport
   Ethanolamine [extracellular space] + H+ [extracellular space] -> Ethanolamine [cytosol] + H+ [cytosol]
   Genes: eutH or eat

19. Ethanesulfonate transport via ABC system
   ATP [cytosol] + H2O [cytosol] + Ethanesulfonate [extracellular space] -> ADP [cytosol] + H+ [cytosol] + Phosphate [cytosol] + Ethanesulfonate [cytosol]
   Genes: PPRCHA0_RS16445 and PPRCHA0_RS01140 and PPRCHA0_RS07240

20. Iron (II) transport via ABC system
   ATP [cytosol] + H2O [cytosol] + Fe2+ [extracellular space] -> ADP [cytosol] + Fe2+ [cytosol] + H+ [cytosol] + Phosphate [cytosol]
   Genes: PPRCHA0_RS03035 and PPRCHA0_RS24810 and PPRCHA0_RS03040

21. Ferric iron uptake, plasma membrane
   Fe3+ [extracellular space] -> Fe3+ [cytosol]
   Genes: efeO and PPRCHA0_RS30405 and efeB

22. D-fructose transport via PEP:Pyr PTS
   Phosphoenolpyruvate [cytosol] + D-Fructose [extracellular space] -> D-Fructose 1-phosphate [cytosol] + Pyruvate [cytosol]
   Genes: PPRCHA0_RS18705 or (ptsP and PPRCHA0_RS04555)

23. Fumarate reversible transport via symport
   Fumarate [extracellular space] + H+ [extracellular space] <-> Fumarate [cytosol] + H+ [cytosol]
   Genes: dctA or PPRCHA0_RS13340

24. D galactose transport in via proton symport
   D-Galactose [extracellular space] + H+ [extracellular space] -> D-Galactose [cytosol] + H+ [cytosol]
   Genes: PPRCHA0_RS23900

25. D-galacturonate transport via proton symport, reversible
   D-Galacturonate [extracellular space] + H+ [extracellular space] <-> D-Galacturonate [cytosol] + H+ [cytosol]
   Genes: PPRCHA0_RS27400 or PPRCHA0_RS17365

26. D-gluconate transport via proton symport, reversible
   D-Gluconate [extracellular space] + H+ [extracellular space] <-> D-Gluconate [cytosol] + H+ [cytosol]
   Genes: PPRCHA0_RS17260

27. D-glucuronate transport via proton symport, reversible
   D-Glucuronate [extracellular space] + H+ [extracellular space] <-> D-Glucuronate [cytosol] + H+ [cytosol]
   Genes: PPRCHA0_RS27400 or PPRCHA0_RS17365

28. L-glutamine transport via ABC system, EC 3.6.3.21
   ATP [cytosol] + H2O [cytosol] + L-Glutamine [extracellular space] -> ADP [cytosol] + L-Glutamine [cytosol] + H+ [cytosol] + Phosphate [cytosol]
   Genes: PPRCHA0_RS01265 and PPRCHA0_RS01270 and PPRCHA0_RS01275 and PPRCHA0_RS01280

29. L-glutamate transport via ABC system, EC 3.6.3.21
   ATP [cytosol] + H2O [cytosol] + L-Glutamate [extracellular space] -> ADP [cytosol] + L-Glutamate [cytosol] + H+ [cytosol] + Phosphate [cytosol]
   Genes: PPRCHA0_RS02235 and PPRCHA0_RS12035

30. L glutamate transport via proton symport  reversible
   L-Glutamate [extracellular space] + H+ [extracellular space] <-> L-Glutamate [cytosol] + H+ [cytosol]
   Genes: gltP or gltS

31. Na+/glutamate symport
   L-Glutamate [extracellular space] + Sodium [extracellular space] -> L-Glutamate [cytosol] + Sodium [cytosol]
   Genes: PPRCHA0_RS29850

32. Glycine transport via ABC system
   ATP [cytosol] + H2O [cytosol] + Glycine [periplasm] -> ADP [cytosol] + Glycine [cytosol] + H+ [cytosol] + Phosphate [cytosol]
   Genes: PPRCHA0_RS05515 and PPRCHA0_RS05525 and PPRCHA0_RS05530 and PPRCHA0_RS05520

33. Glycine betaine transport via ABC system
   ATP [cytosol] + H2O [cytosol] + Glycine betaine [extracellular space] -> ADP [cytosol] + Glycine betaine [cytosol] + H+ [cytosol] + Phosphate [cytosol]
   Genes: PPRCHA0_RS02175 and PPRCHA0_RS02180 and PPRCHA0_RS08915

34. Glycine betaine transport via proton symport, reversible
   Glycine betaine [extracellular space] + H+ [extracellular space] <-> Glycine betaine [cytosol] + H+ [cytosol]
   Genes: PPRCHA0_RS04210

35. Hexadecanoate transport via proton symport
   H+ [extracellular space] + Hexadecanoate (n-C16:0) [extracellular space] -> H+ [cytosol] + Hexadecanoate (n-C16:0) [cytosol]
   Genes: PPRCHA0_RS23050

36. Hexadecanoate transport via proton symport
   H+ [periplasm] + Hexadecanoate (n-C16:0) [periplasm] -> H+ [cytosol] + Hexadecanoate (n-C16:0) [cytosol]
   Genes: PPRCHA0_RS23050 or PPRCHA0_RS09270

37. Hexanesulfonate transport via ABC system
   ATP [cytosol] + H2O [cytosol] + Hexanesulfonate [extracellular space] -> ADP [cytosol] + H+ [cytosol] + Phosphate [cytosol] + Hexanesulfonate [cytosol]
   Genes: PPRCHA0_RS16445 and PPRCHA0_RS01140 and PPRCHA0_RS07240

38. L-histidine transport via ABC system, EC 3.6.3.21
   ATP [cytosol] + H2O [cytosol] + L-Histidine [extracellular space] -> ADP [cytosol] + H+ [cytosol] + L-Histidine [cytosol] + Phosphate [cytosol]
   Genes: PPRCHA0_RS06680 and PPRCHA0_RS06685 and PPRCHA0_RS06670 and PPRCHA0_RS06690

39. L histidine reversible transport via proton symport
   H+ [extracellular space] + L-Histidine [extracellular space] <-> H+ [cytosol] + L-Histidine [cytosol]
   Genes: PPRCHA0_RS19900

40. Ydroxyphenylacetate transport in via proton symporter
   H+ [extracellular space] + 4-Hydroxyphenylacetate [extracellular space] <-> H+ [cytosol] + 4-Hydroxyphenylacetate [cytosol]
   Genes: PPRCHA0_RS17445

41. Isocitrate transport in via Mg complex
   H+ [extracellular space] + Magnesium [extracellular space] + Isocitrate [extracellular space] -> H+ [cytosol] + Isocitrate [cytosol] + Magnesium [cytosol]
   Genes: PPRCHA0_RS22755

42. L isoleucine reversible transport via proton symport
   H+ [extracellular space] + L-Isoleucine [extracellular space] <-> H+ [cytosol] + L-Isoleucine [cytosol]
   Genes: brnQ

43. Inosine transport in via proton symport
   H+ [extracellular space] + Inosine [extracellular space] -> H+ [cytosol] + Inosine [cytosol]
   Genes: PPRCHA0_RS29075

44. Isethionate transport via ABC system
   ATP [cytosol] + H2O [cytosol] + Isethionate [extracellular space] -> ADP [cytosol] + H+ [cytosol] + Phosphate [cytosol] + Isethionate [cytosol]
   Genes: PPRCHA0_RS16445 and PPRCHA0_RS01140 and PPRCHA0_RS07240

45. Potassium ABC transporter, EC 3.6.3.12
   ATP [cytosol] + H2O [cytosol] + Potassium [extracellular space] -> ADP [cytosol] + H+ [cytosol] + Potassium [cytosol] + Phosphate [cytosol]
   Genes: (kdpB and kdpA and kdpC) or (kdpB and kdpC and kdpA)

46. Potassium transport via uniport (facilitated diffusion)
   Potassium [extracellular space] -> Potassium [cytosol]
   Genes: PPRCHA0_RS08840

47. L leucine reversible transport via proton symport
   H+ [extracellular space] + L-Leucine [extracellular space] <-> H+ [cytosol] + L-Leucine [cytosol]
   Genes: brnQ

48. L-leucine transport in via sodium symport
   L-Leucine [periplasm] + Sodium [periplasm] <-> L-Leucine [cytosol] + Sodium [cytosol]
   Genes: brnQ

49. L LACt3
   L-Lactate [cytosol] + H+ [extracellular space] -> H+ [cytosol] + L-Lactate [extracellular space]
   Genes: PPRCHA0_RS20800

50. L lysine transport out via proton antiport reversible
   L-Lysine [cytosol] + H+ [extracellular space] -> H+ [cytosol] + L-Lysine [extracellular space]
   Genes: PPRCHA0_RS12100

51. L malate reversible transport via proton symport
   H+ [extracellular space] + L-Malate [extracellular space] <-> H+ [cytosol] + L-Malate [cytosol]
   Genes: dctA or PPRCHA0_RS13340

52. Na+/malate symporter
   L-Malate [extracellular space] + Sodium [extracellular space] -> L-Malate [periplasm] + Sodium [periplasm]
   Genes: PPRCHA0_RS13340

53. L-methionine transport via ABC system
   ATP [cytosol] + H2O [cytosol] + L-Methionine [extracellular space] -> ADP [cytosol] + H+ [cytosol] + L-Methionine [cytosol] + Phosphate [cytosol]
   Genes: (PPRCHA0_RS00370 and PPRCHA0_RS00375 and PPRCHA0_RS00365) or (PPRCHA0_RS00375 and PPRCHA0_RS00365 and PPRCHA0_RS01310)

54. Magnesium transport in/out via permease (no H+)
   Magnesium [extracellular space] -> Magnesium [cytosol]
   Genes: PPRCHA0_RS09560 or mgtE or PPRCHA0_RS09730

55. Manganese transport in via proton symport
   H+ [extracellular space] + Mn2+ [extracellular space] -> H+ [cytosol] + Mn2+ [cytosol]
   Genes: WP_015635052.1

56. Methanesulfonate transport via ABC system
   ATP [cytosol] + H2O [cytosol] + Methanesulfonate [extracellular space] -> ADP [cytosol] + H+ [cytosol] + Methanesulfonate [cytosol] + Phosphate [cytosol]
   Genes: PPRCHA0_RS16445 and PPRCHA0_RS01140 and PPRCHA0_RS07240

57. Sodium proton antiporter (H:NA is 2)
   Sodium [cytosol] + 2 H+ [extracellular space] -> 2 H+ [cytosol] + Sodium [extracellular space]
   Genes: WP_015636362.1

58. Nitrate transport in via proton symport
   H+ [extracellular space] + Nitrate [extracellular space] -> H+ [cytosol] + Nitrate [cytosol]
   Genes: PPRCHA0_RS09780

59. Nitrate transport in via nitrite antiport
   Nitrite [cytosol] + Nitrate [extracellular space] -> Nitrate [cytosol] + Nitrite [extracellular space]
   Genes: PPRCHA0_RS08820

60. Octadecanoate transport via proton symport
   H+ [extracellular space] + Octadecanoate (n-C18:0) [extracellular space] -> H+ [cytosol] + Octadecanoate (n-C18:0) [cytosol]
   Genes: PPRCHA0_RS23050

61. Octadecanoate transport via proton symport
   H+ [periplasm] + Octadecanoate (n-C18:0) [periplasm] -> H+ [cytosol] + Octadecanoate (n-C18:0) [cytosol]
   Genes: PPRCHA0_RS10375

62. Octadecenoate transport via proton symport
   H+ [periplasm] + Octadecenoate (n-C18:1) [periplasm] -> H+ [cytosol] + Octadecenoate (n-C18:1) [cytosol]
   Genes: PPRCHA0_RS10375

63. Pdima translocase
   Phthiocerol dimycocerosate A (Mtb) [cytosol] -> Phthiocerol dimycocerosate A (Mtb) [extracellular space]

64. L phenylalanine reversible transport via proton symport
   H+ [extracellular space] + L-Phenylalanine [extracellular space] <-> H+ [cytosol] + L-Phenylalanine [cytosol]
   Genes: PPRCHA0_RS04015

65. Phosphate transport in/out via three Na+ symporter
   3 Sodium [extracellular space] + Phosphate [extracellular space] -> 3 Sodium [cytosol] + Phosphate [cytosol]
   Genes: PPRCHA0_RS00530

66. L-proline transport via ABC system
   ATP [cytosol] + H2O [cytosol] + L-Proline [extracellular space] -> ADP [cytosol] + H+ [cytosol] + Phosphate [cytosol] + L-Proline [cytosol]
   Genes: (PPRCHA0_RS02175 and PPRCHA0_RS02180 and PPRCHA0_RS02170) or (PPRCHA0_RS02175 and PPRCHA0_RS02180 and PPRCHA0_RS08915)

67. Putrescine transport via ABC system, EC 3.6.3.31
   ATP [cytosol] + H2O [cytosol] + Putrescine [extracellular space] -> ADP [cytosol] + H+ [cytosol] + Phosphate [cytosol] + Putrescine [cytosol]
   Genes: PPRCHA0_RS01795 and PPRCHA0_RS26260 and PPRCHA0_RS26270 and PPRCHA0_RS30070

68. Agmatine/putrescine antiporter (periplasm)
   Putrescine [cytosol] + Agmatine [periplasm] <-> Agmatine [cytosol] + Putrescine [periplasm]
   Genes: PPRCHA0_RS04015

69. L serine reversible transport via proton symport
   H+ [extracellular space] + L-Serine [extracellular space] <-> H+ [cytosol] + L-Serine [cytosol]
   Genes: PPRCHA0_RS05170 or PPRCHA0_RS18845

70. SKMt2
   H+ [extracellular space] + Shikimate [extracellular space] <-> H+ [cytosol] + Shikimate [cytosol]
   Genes: PPRCHA0_RS05725

71. Sulfate transport in via proton symport
   H+ [extracellular space] + Sulfate [extracellular space] -> H+ [cytosol] + Sulfate [cytosol]
   Genes: PPRCHA0_RS22950 or PPRCHA0_RS04065 or PPRCHA0_RS16935

72. Sulfur diffusion
   Sulfur [extracellular space] <-> Sulfur [cytosol]
   Genes: none (spontaneous)

73. Sucrose transport via PEP:Pyr PTS
   Phosphoenolpyruvate [cytosol] + Sucrose [extracellular space] -> Pyruvate [cytosol] + Sucrose 6-phosphate [cytosol]
   Genes: treP

74. Sulfoacetate transport via ABC system
   ATP [cytosol] + H2O [cytosol] + Sulfoacetate [extracellular space] -> ADP [cytosol] + H+ [cytosol] + Phosphate [cytosol] + Sulfoacetate [cytosol]
   Genes: PPRCHA0_RS16445 and PPRCHA0_RS01140 and PPRCHA0_RS07240

75. Sulfate transport via ABC system, EC 3.6.3.25
   ATP [cytosol] + H2O [cytosol] + Sulfate [extracellular space] -> ADP [cytosol] + H+ [cytosol] + Phosphate [cytosol] + Sulfate [cytosol]
   Genes: PPRCHA0_RS15580

76. Tartrate/succinate antiporter
   Succinate [cytosol] + L-tartrate [extracellular space] <-> L-tartrate [cytosol] + Succinate [extracellular space]
   Genes: PPRCHA0_RS13340

77. Taurine transport via ABC system, EC 3.6.3.36
   ATP [cytosol] + H2O [cytosol] + Taurine [extracellular space] -> ADP [cytosol] + H+ [cytosol] + Phosphate [cytosol] + Taurine [cytosol]
   Genes: PPRCHA0_RS16445 and PPRCHA0_RS01140 and PPRCHA0_RS07240

78. Trehalose transport via PEP:Pyr PTS, EC 2.7.1.69
   Phosphoenolpyruvate [cytosol] + Trehalose [extracellular space] -> Pyruvate [cytosol] + Alpha,alpha'-Trehalose 6-phosphate [cytosol]

79. Thiosulfate transport via ABC system, EC 3.6.3.25
   ATP [cytosol] + H2O [cytosol] + Thiosulfate [extracellular space] -> ADP [cytosol] + H+ [cytosol] + Phosphate [cytosol] + Thiosulfate [cytosol]
   Genes: PPRCHA0_RS15580

80. Tetradecanoate transport via proton symport
   H+ [extracellular space] + Tetradecanoate (n-C14:0) [extracellular space] -> H+ [cytosol] + Tetradecanoate (n-C14:0) [cytosol]
   Genes: PPRCHA0_RS23050

81. L tyrosine reversible transport via proton symport
   H+ [extracellular space] + L-Tyrosine [extracellular space] <-> H+ [cytosol] + L-Tyrosine [cytosol]
   Genes: PPRCHA0_RS04015

82. Uracil transport in via proton symport
   H+ [extracellular space] + Uracil [extracellular space] -> H+ [cytosol] + Uracil [cytosol]
   Genes: PPRCHA0_RS26090 or PPRCHA0_RS09630

83. Urate permease
   H+ [extracellular space] + Urate [extracellular space] <-> H+ [cytosol] + Urate [cytosol]
   Genes: PPRCHA0_RS22815

84. L valine reversible transport via proton symport
   H+ [extracellular space] + L-Valine [extracellular space] <-> H+ [cytosol] + L-Valine [cytosol]
   Genes: brnQ

85. Xanthine transport in via proton symport
   H+ [extracellular space] + Xanthine [extracellular space] -> H+ [cytosol] + Xanthine [cytosol]
   Genes: PPRCHA0_RS16340 or PPRCHA0_RS29155 or PPRCHA0_RS22815

86. D-xylose transport in via proton symport
   H+ [extracellular space] + D-Xylose [extracellular space] -> H+ [cytosol] + D-Xylose [cytosol]
   Genes: PPRCHA0_RS23900

87. Citrate transport in via Co complex
   Citrate [extracellular space] + Co2+ [extracellular space] + H+ [extracellular space] -> Citrate [cytosol] + Co2+ [cytosol] + H+ [cytosol]
   Genes: PPRCHA0_RS22755

88. Cobalt (Co+2) transport via diffusion (extracellular to cytoplasm)
   Co2+ [cytosol] <-> Co2+ [extracellular space]
   Genes: PPRCHA0_RS09560

89. Citrate transport in via Zn complex
   Citrate [extracellular space] + H+ [extracellular space] + Zinc [extracellular space] -> Citrate [cytosol] + H+ [cytosol] + Zinc [cytosol]
   Genes: PPRCHA0_RS22755

90. Zinc transport out via antiport
   Zinc [cytosol] + H+ [extracellular space] + Potassium [extracellular space] -> H+ [cytosol] + Potassium [cytosol] + Zinc [extracellular space]
   Genes: PPRCHA0_RS26560

Genes: PPRCHA0_RS04820, ptsP, nagE, PPRCHA0_RS29075, PPRCHA0_RS04015, PPRCHA0_RS23900, gltP, PPRCHA0_RS16445, PPRCHA0_RS01140, PPRCHA0_RS07240, PPRCHA0_RS31425, PPRCHA0_RS26560, PPRCHA0_RS22755, PPRCHA0_RS09560, cytX, PPRCHA0_RS03740, copD, PPRCHA0_RS31160, PPRCHA0_RS18845, eutH, eat, PPRCHA0_RS03035, PPRCHA0_RS24810, PPRCHA0_RS03040, efeO, PPRCHA0_RS30405, efeB, PPRCHA0_RS18705, PPRCHA0_RS04555, dctA, PPRCHA0_RS13340, PPRCHA0_RS27400, PPRCHA0_RS17365, PPRCHA0_RS17260, PPRCHA0_RS01265, PPRCHA0_RS01270, PPRCHA0_RS01275, PPRCHA0_RS01280, PPRCHA0_RS02235, PPRCHA0_RS12035, gltS, PPRCHA0_RS29850, PPRCHA0_RS05515, PPRCHA0_RS05525, PPRCHA0_RS05530, PPRCHA0_RS05520, PPRCHA0_RS02175, PPRCHA0_RS02180, PPRCHA0_RS08915, PPRCHA0_RS04210, PPRCHA0_RS23050, PPRCHA0_RS09270, PPRCHA0_RS06680, PPRCHA0_RS06685, PPRCHA0_RS06670, PPRCHA0_RS06690, PPRCHA0_RS19900, PPRCHA0_RS17445, brnQ, kdpB, kdpA, kdpC, PPRCHA0_RS08840, PPRCHA0_RS20800, PPRCHA0_RS12100, PPRCHA0_RS00370, PPRCHA0_RS00375, PPRCHA0_RS00365, PPRCHA0_RS01310, mgtE, PPRCHA0_RS09730, WP_015635052.1, WP_015636362.1, PPRCHA0_RS09780, PPRCHA0_RS08820, PPRCHA0_RS10375, PPRCHA0_RS00530, PPRCHA0_RS02170, PPRCHA0_RS01795, PPRCHA0_RS26260, PPRCHA0_RS26270, PPRCHA0_RS30070, PPRCHA0_RS05170, PPRCHA0_RS05725, PPRCHA0_RS22950, PPRCHA0_RS04065, PPRCHA0_RS16935, treP, PPRCHA0_RS15580, PPRCHA0_RS26090, PPRCHA0_RS09630, PPRCHA0_RS22815, PPRCHA0_RS16340, PPRCHA0_RS29155